SRR9274770.asm1 (Gibbons-Lab/2021_microbiome_course_data): Nucleotide Metabolism
Organism: an organism or community that the file does not name
46 reactions and 17 genes.
The model file names no subsystems; reactions are grouped by the subsystem or pathway that their identifiers have in BiGG, VMH, KEGG or MetaCyc, so a group may be only a fragment of its pathway.

1. Adenylate kinase (Inorganic triphosphate), EC 2.7.4.3
   AMP + Inorganic triphosphate <=> ADP + Diphosphate  (cytosol)
   Genes: k79_265_72

2. Adenylate kinase (Inorganic triphosphate)
   AMP + Inorganic triphosphate <=> ADP + Diphosphate  (cytosol)
   Genes: k79_265_72

3. NCAIR synthetase and NCAIR mutase
   5-amino-1-(5-phospho-D-ribosyl)imidazole + ATP + Bicarbonate => 5-amino-1-(5-phospho-D-ribosyl)imidazole-4-carboxylate + ADP + H+ + Phosphate  (cytosol)
   Genes: k79_165_22

4. Aspartate carbamoyltransferase
   L-Aspartate + Carbamoyl phosphate => N-Carbamoyl-L-aspartate + H+ + Phosphate  (cytosol)
   Genes: k79_193_14

5. ATP pyridoxal 5'-phosphotransferase
   ATP + Pyridoxamine => ADP + Pyridoxamine 5'-phosphate + H+  (cytosol)
   Genes: k79_47_25

6. DTTP cytidine 5'-phosphotransferase
   Cytidine + DTTP <=> CMP + DTDP + H+  (cytosol)
   Genes: k79_234_39

7. CMP deaminase, EC 3.5.4.12
   CMP + H2O + H+ => Ammonium + UMP  (cytosol)
   Genes: k79_287_8

8. CTP synthase  NH3, EC 6.3.4.2
   ATP + Ammonium + UTP => ADP + CTP + 2 H+ + Phosphate  (cytosol)
   Genes: k79_193_50

9. Cytidine kinase (ATP)
   ATP + Cytidine => ADP + CMP + H+  (cytosol)
   Genes: k79_234_39

10. Cytidine kinase (GTP)
   Cytidine + GTP => CMP + GDP + H+  (cytosol)
   Genes: k79_234_39

11. Cytidylate kinase (dCMP,dGTP)
   Cytidine + DGTP <=> CMP + DGDP + H+  (cytosol)
   Genes: k79_234_39

12. DATP cytidine 5'-phosphotransferase
   Cytidine + DATP => CMP + DADP + H+  (cytosol)
   Genes: k79_234_39

13. DATP uridine 5'-phosphotransferase
   DATP + Uridine => DADP + UMP + H+  (cytosol)
   Genes: k79_234_39

14. DCTP cytidine 5'-phosphotransferase
   Cytidine + DCTP => CMP + DCDP + H+  (cytosol)
   Genes: k79_234_39

15. DGTP uridine 5'-phosphotransferase
   DGTP + Uridine => DGDP + UMP + H+  (cytosol)
   Genes: k79_234_39

16. Dihydoorotic acid dehydrogenase NAD
   (S)-Dihydroorotate + NAD+ => H+ + NADH + Orotate  (cytosol)
   Genes: k79_284_28 and k79_284_29

17. Deoxyribokinase
   ATP + Deoxyribose => 2-Deoxy-D-ribose 5-phosphate + ADP + H+  (cytosol)
   Genes: k79_129_18

18. DTTP uridine 5'-phosphotransferase
   DTTP + Uridine => DTDP + UMP + H+  (cytosol)
   Genes: k79_234_39

19. DUTP cytidine 5'-phosphotransferase
   Cytidine + DUTP => CMP + DUDP + H+  (cytosol)
   Genes: k79_234_39

20. DUTP uridine 5'-phosphotransferase
   DUTP + Uridine => DUDP + UMP + H+  (cytosol)
   Genes: k79_234_39

21. Glutamyl-tRNA synthetase
   ATP + L-Glutamate + TRNA (Glu) => AMP + L-Glutamyl-tRNA(Glu) + Diphosphate  (cytosol)
   Genes: k79_262_4

22. 5-Methylcytosine aminohydrolase, EC 3.5.4.1
   5-Methylcytosine + H2O + H+ => Ammonium + Thymine  (cytosol)
   Genes: k79_205_30

23. Nucleoside triphosphate pyrophosphorylase (ditp)
   DITP(4-) + H2O => DIMP C10H12N4O7P + Diphosphate + H+  (cytosol)
   Genes: k79_213_6

24. Nucleoside triphosphate pyrophosphorylase (xtp)
   H2O + XTP => Diphosphate + Xanthosine 5'-phosphate + H+  (cytosol)
   Genes: k79_213_6

25. Nucleoside triphosphate pyrophosphorylase (dgtp)
   DGTP + H2O => DGMP + Diphosphate + H+  (cytosol)
   Genes: k79_213_6

26. Nucleoside triphosphate pyrophosphorylase (gtp)
   GTP + H2O => GMP + Diphosphate + H+  (cytosol)
   Genes: k79_213_6

27. Nucleoside triphosphate pyrophosphorylase (utp)
   H2O + UTP => Diphosphate + UMP + H+  (cytosol)
   Genes: k79_213_6

28. Nucleoside triphosphate pyrophosphorylase (itp)
   H2O + ITP => IMP + Diphosphate + H+  (cytosol)
   Genes: k79_213_6

29. Purine-nucleoside phosphorylase (Adenosine)
   Adenosine + Phosphate <=> Adenine + Alpha-D-Ribose 1-phosphate  (cytosol)
   Genes: k79_75_12

30. Purine-nucleoside phosphorylase (Deoxyadenosine)
   Deoxyadenosine + Phosphate <=> 2-Deoxy-D-ribose 1-phosphate + Adenine  (cytosol)
   Genes: k79_75_12

31. Deoxyuridine phosphorylase
   Deoxyuridine + Phosphate <=> 2-Deoxy-D-ribose 1-phosphate + Uracil  (cytosol)
   Genes: k79_75_12

32. Purine-nucleoside phosphorylase (Deoxyguanosine)
   Deoxyguanosine + Phosphate <=> 2-Deoxy-D-ribose 1-phosphate + Guanine  (cytosol)
   Genes: k79_75_12

33. Purine-nucleoside phosphorylase (Deoxyinosine)
   Deoxyinosine + Phosphate <=> 2-Deoxy-D-ribose 1-phosphate + Hypoxanthine  (cytosol)
   Genes: k79_75_12

34. Purine-nucleoside phosphorylase (Inosine)
   Inosine + Phosphate <=> Hypoxanthine + Alpha-D-Ribose 1-phosphate  (cytosol)
   Genes: k79_75_12

35. Purine-nucleoside phosphorylase (Xanthosine)
   Phosphate + Xanthosine <=> Alpha-D-Ribose 1-phosphate + Xanthine  (cytosol)
   Genes: k79_75_12

36. Purine-nucleoside phosphorylase (Guanosine)
   Guanosine + Phosphate => Guanine + Alpha-D-Ribose 1-phosphate  (cytosol)
   Genes: k79_75_12

37. Thymidine kinase (ATP:thymidine)
   ATP + Thymidine => ADP + DTMP + H+  (cytosol)
   Genes: k79_258_8

38. UTP cytidine 5'-phosphotransferase
   Cytidine + UTP => CMP + UDP + H+  (cytosol)
   Genes: k79_234_39

39. DCTP uridine 5'-phosphotransferase
   DCTP + Uridine => DCDP + UMP + H+  (cytosol)
   Genes: k79_234_39

40. UTP uridine 5'-phosphotransferase
   Uridine + UTP => UDP + UMP + H+  (cytosol)
   Genes: k79_234_39

41. Uridine kinase (ATP:Uridine)
   ATP + Uridine => ADP + UMP + H+  (cytosol)
   Genes: k79_234_39

42. Uridine kinase (GTP:Uridine)
   GTP + Uridine => GDP + UMP + H+  (cytosol)
   Genes: k79_234_39

43. Uridine kinase (ITP:Uridine)
   ITP + Uridine => IDP + UMP + H+  (cytosol)
   Genes: k79_234_39

44. ITP cytidine 5'-phosphotransferase
   Cytidine + ITP => CMP + IDP + H+  (cytosol)
   Genes: k79_35_83

45. Deoxyuridine kinase (ATP:Deoxyuridine)
   ATP + Deoxyuridine => ADP + DUMP + H+  (cytosol)
   Genes: k79_258_8

46. 5'-nucleotidase (dUMP)
   DUMP + H2O => Deoxyuridine + Phosphate  (cytosol)
   Genes: k79_258_8 or k79_92_55

Genes: k79_265_72, k79_165_22, k79_193_14, k79_47_25, k79_234_39, k79_287_8, k79_193_50, k79_284_28, k79_284_29, k79_129_18, k79_258_8, k79_75_12, k79_262_4, k79_205_30, k79_92_55, k79_213_6, k79_35_83